One subsystem of bin_133 (David-Lee86/min-com-choc), a genome-scale metabolic model of an organism or community that the file does not name: 9 reactions and 9 genes.

1. 5-Formyltetrahydrofolate cyclo-ligase (ADP-forming)
   a (6S)-5-formyltetrahydrofolate + ATP => a 5,10-methenyltetrahydrofolate + ADP + phosphate  (cytosol)
   Genes: bin_133_contig1_18238_18804_+

2. 5,10-methylenetetrahydrofolate:NADP+ oxidoreductase
   a 5,10-methylenetetrahydrofolate + NADP+ <=> a 5,10-methenyltetrahydrofolate + NADPH  (cytosol)
   Genes: (bin_133_contig2_53844_54242_+) or (bin_133_contig2_53386_53826_+)

3. 5,10-Methenyltetrahydrofolate 5-hydrolase(decyclizing)
   a 5,10-methenyltetrahydrofolate + H2O <=> an N10-formyltetrahydrofolate + H+  (cytosol)
   Genes: (bin_133_contig2_53844_54242_+) or (bin_133_contig2_53386_53826_+)

4. 5,10-Methylenetetrahydrofolate:glycine hydroxymethyltransferase
   L-serine + a tetrahydrofolate <=> glycine + a 5,10-methylenetetrahydrofolate + H2O  (cytosol)
   Genes: (bin_133_contig12_2223_3479_-) or (bin_133_contig14_77311_77463_-)

5. glycine synthase
   glycine + a tetrahydrofolate + NAD+ => a 5,10-methylenetetrahydrofolate + ammonium + CO2 + NADH  (cytosol)

6. RXN-22438
   a 5,10-methylenetetrahydrofolate + NADH + H+ => a 5-methyltetrahydrofolate + NAD+  (cytosol)

7. methionine synthase
   L-homocysteine + a 5-methyltetrahydrofolate => L-methionine + a tetrahydrofolate  (cytosol)
   Genes: (bin_133_contig9_64205_65152_+) or (bin_133_contig9_65239_66498_+)

8. 5,10-Methylenetetrahydrofolate:dUMP C-methyltransferase
   a 5,10-methylenetetrahydrofolate + dUMP => dTMP + a 7,8-dihydrofolate  (cytosol)
   Genes: bin_133_contig9_36813_37652_+

9. 5,6,7,8-Tetrahydrofolate:NADP+ oxidoreductase
   a 7,8-dihydrofolate + NADPH + H+ => a tetrahydrofolate + NADP+  (cytosol)
   Genes: bin_133_contig9_37669_38163_+

Genes: bin_133_contig2_53844_54242_+, bin_133_contig2_53386_53826_+, bin_133_contig12_2223_3479_-, bin_133_contig14_77311_77463_-, bin_133_contig9_64205_65152_+, bin_133_contig9_65239_66498_+, bin_133_contig1_18238_18804_+, bin_133_contig9_37669_38163_+, bin_133_contig9_36813_37652_+

Subsystem: N10-formyl-tetrahydrofolate biosynthesis